# Nucleotide excision repair - Mycoplasmoides gallisepticum R(low)
KEGG pathway mga03420
Organism: Mycoplasmoides gallisepticum R(low) (Prokaryotes > Bacteria > Mycoplasmatota > Mycoplasmoides)
Projected from a reference pathway through KEGG orthologs, so not all of it need apply to this organism.
Class: Genetic Information Processing > Replication and repair

Nucleotide excision repair (NER) is a mechanism to recognize and repair bulky DNA damage caused by compounds, environmental carcinogens, and exposure to UV-light. In humans hereditary defects in the NER pathway are linked to at least three diseases: xeroderma pigmentosum (XP), Cockayne syndrome (CS), and trichothiodystrophy (TTD). The repair of damaged DNA involves at least 30 polypeptides within two different sub-pathways of NER known as transcription-coupled repair (TCR-NER) and global genome repair (GGR-NER). TCR refers to the expedited repair of lesions located in the actively transcribed strand of genes by RNA polymerase II (RNAP II). In GGR-NER the first step of damage recognition involves XPC-hHR23B complex together with XPE complex (in prokaryotes, uvrAB complex). The following steps of GGR-NER and TCR-NER are similar.

Genes
  lig (MGA_0569): DNA ligase [K01972; EC 6.5.1.2]
  uvrD (MGA_1313): DNA helicase II [K03657; EC 5.6.2.4]
  uvrA (MGA_0778): excinuclease ABC subunit A [K03701]
  uvrB (MGA_0686): excinuclease ABC subunit B [K03702]
  uvrC (MGA_1269): excinuclease ABC subunit C [K03703]
